One subsystem of 1812935.7 (emmamglass/ProbioticsAndWomensHealth), a genome-scale metabolic model of Enterobacter roggenkampii: 14 reactions and 16 genes.
The model file names no subsystems; reactions are grouped by the subsystem or pathway that their identifiers have in BiGG, VMH, KEGG or MetaCyc, so a group may be only a fragment of its pathway.
Identifiers like ern:BFV67_18105 are KEGG genes, often of other species, which seem to stand in for this genome's matching genes.

reaction | equation | compartment | EC | gene rule | PMID
5-Formyltetrahydrofolate Cyclo-Ligase | 5-Formyltetrahydrofolate + ATP => 5-10-Methenyltetrahydrofolate + ADP + Phosphate | cytosol | 6.3.3.2 | ern:BFV67_18105 or thef:E1B22_06155 or lpil:LIP_0154 | -
N2-Formyl-N1-(5-phospho-D-ribosyl)glycinamide formyltransferase | N-Formyl-GAR + 2 H+ + Tetrahydrofolate <=> GAR + H2O + 5-10-Methenyltetrahydrofolate | cytosol | 2.1.2.2 | ern:BFV67_16140 or ern:BFV67_13280 | -
Methenyltetrahydrofolate Cyclohydrolase | H+ + 10-Formyltetrahydrofolate <=> H2O + 5-10-Methenyltetrahydrofolate | cytosol | 3.5.4.9 | eau:DI57_13275 | -
Methylenetetrahydrofolate Dehydrogenase (Nadp+) | NADPH + 5-10-Methenyltetrahydrofolate <=> NADP + 5-10-Methylenetetrahydrofolate | cytosol | 1.5.1.5 | eau:DI57_13275 | -
5-Methyltetrahydrofolate:Nad+ Oxidoreductase | NADH + H+ + 5-10-Methylenetetrahydrofolate <=> 5-Methyltetrahydrofolate + NAD | cytosol | 1.5.1.20 | ern:BFV67_21595 or bbar:RHAL1_02630 | -
5,10-methylenetetrahydrofolate reductase (FADH)-(NADP) | NADPH + H+ + 5-10-Methylenetetrahydrofolate <=> NADP + 5-Methyltetrahydrofolate | cytosol | 1.5.1.20 | ern:BFV67_21595 or bbar:RHAL1_02630 | -
10-Formyltetrahydrofolate:L-methionyl-tRNA N-formyltransferase | L-Methionyl-tRNA + 10-Formyltetrahydrofolate <=> N-Formylmethionyl-tRNA + H+ + Tetrahydrofolate | cytosol | 2.1.2.9 | para:BTO02_28405 or tmr:Tmar_0918 or ern:BFV67_20015 | -
5,6,7,8-Tetrahydrofolate:Nadp+ Oxidoreductase | Folate + 2 NADPH + 2 H+ <=> 2 NADP + Tetrahydrofolate | cytosol | 1.5.1.3 | enc:ECL_00846 or this:HZT40_08735 | -
5,6,7,8-tetrahydrofolate:NADP+ oxidoreductase | NADP + Tetrahydrofolate <=> NADPH + H+ + Dihydrofolate | cytosol | 1.5.1.3 | enc:ECL_00846 or ern:BFV67_09285 or this:HZT40_08735 | -
Dihydrofolate:NAD+ oxidoreductase | Dihydrofolate + NAD <=> NADH + H+ + Folate | cytosol | 1.5.1.3 | enc:ECL_00846 or this:HZT40_08735 | -
5,6,7,8-Tetrahydrofolate:NAD+ oxidoreductase | 2 NAD + Tetrahydrofolate <=> 2 NADH + 2 H+ + Folate | cytosol | 1.5.1.3 | enc:ECL_00846 or this:HZT40_08735 | -
Dihydrofolate:NADP+ oxidoreductase | NADP + Dihydrofolate <=> NADPH + H+ + Folate | cytosol | 1.5.1.3 | enc:ECL_00846 or this:HZT40_08735 | -
5,6,7,8-Tetrahydrofolate:NAD+ oxidoreductase | NADH + H+ + Dihydrofolate <=> NAD + Tetrahydrofolate | cytosol | 1.5.1.3 | enc:ECL_00846 or ern:BFV67_09285 or this:HZT40_08735 | -
RXN-6321 | H+ + 5-Formyltetrahydrofolate => H2O + 5-10-Methenyltetrahydrofolate | cytosol | 2.1.2.10 | bsed:DN745_17140 or ern:BFV67_18070 | -

Subsystem: One carbon pool by folate